# Folate biosynthesis - Bacillus anthracis Sterne
KEGG pathway bat00790
Organism: Bacillus anthracis Sterne (Prokaryotes > Bacteria > Bacilli > Bacillus)
Derived from the reference map by orthology, which does not show that the pathway is active here.
Class: Metabolism > Metabolism of cofactors and vitamins

Tetrahydrofolate biosynthesis, GTP => THF (module M00126, complete in this genome):
1) GTP => Formamidopyrimidine nucleoside triphosphate. GTP + H2O <=> Formamidopyrimidine nucleoside triphosphate (R00428, EC 3.5.4.16). Catalysed by GTP cyclohydrolase IA: BAS1421.
2) Formamidopyrimidine nucleoside triphosphate => 2,5-Diaminopyrimidine nucleoside triphosphate. Formamidopyrimidine nucleoside triphosphate + H2O <=> 2,5-Diaminopyrimidine nucleoside triphosphate + Formate (R05046, EC 3.5.4.16). Catalysed by GTP cyclohydrolase IA: BAS1421.
3) 2,5-Diaminopyrimidine nucleoside triphosphate <=> 2,5-Diamino-6-(5'-triphosphoryl-3',4'-trihydroxy-2'-oxopentyl)-amino-4-oxopyrimidine (R05048, EC 3.5.4.16). Catalysed by GTP cyclohydrolase IA: BAS1421.
4) 2,5-Diamino-6-(5'-triphosphoryl-3',4'-trihydroxy-2'-oxopentyl)-amino-4-oxopyrimidine => 7,8-Dihydroneopterin 3'-triphosphate. 7,8-Dihydroneopterin 3'-triphosphate + H2O <=> 2,5-Diamino-6-(5'-triphosphoryl-3',4'-trihydroxy-2'-oxopentyl)-amino-4-oxopyrimidine (R04639, EC 3.5.4.16). Catalysed by GTP cyclohydrolase IA: BAS1421.
5) 7,8-Dihydroneopterin 3'-triphosphate => Dihydroneopterin phosphate. 7,8-Dihydroneopterin 3'-triphosphate + H2O <=> Dihydroneopterin phosphate + Diphosphate (R04638, EC 3.6.1.67). Catalysed by dihydroneopterin triphosphate diphosphatase: BAS2528.
6) Dihydroneopterin phosphate => 7,8-Dihydroneopterin. Reaction R04621. No gene is listed for this step.
Alternative to steps 5-6: 7,8-Dihydroneopterin 3'-triphosphate => 7,8-Dihydroneopterin. 7,8-Dihydroneopterin 3'-triphosphate + 3 H2O <=> 7,8-Dihydroneopterin + 3 Orthophosphate (R04620, EC 3.1.3.1). Catalysed by alkaline phosphatase: BAS2789, BAS4244.
7) 7,8-Dihydroneopterin => 6-(Hydroxymethyl)-7,8-dihydropterin. 7,8-Dihydroneopterin <=> Glycolaldehyde + 6-(Hydroxymethyl)-7,8-dihydropterin (R03504, EC 4.1.2.25). Catalysed by 7,8-dihydroneopterin aldolase/epimerase/oxygenase: BAS0072.
8) 6-(Hydroxymethyl)-7,8-dihydropterin => 6-Hydroxymethyl-7,8-dihydropterin diphosphate. ATP + 6-(Hydroxymethyl)-7,8-dihydropterin <=> AMP + 6-Hydroxymethyl-7,8-dihydropterin diphosphate (R03503, EC 2.7.6.3). Catalysed by 2-amino-4-hydroxy-6-hydroxymethyldihydropteridine diphosphokinase: BAS0073.
9) From the product of step 7: 6-(Hydroxymethyl)-7,8-dihydropterin => Dihydropteroate. 6-(Hydroxymethyl)-7,8-dihydropterin + 4-Aminobenzoate <=> Dihydropteroate + H2O (R03066, EC 2.5.1.15). Catalysed by dihydropteroate synthase: BAS0071.
10) From the product of step 8: 6-Hydroxymethyl-7,8-dihydropterin diphosphate => Dihydropteroate. 6-Hydroxymethyl-7,8-dihydropterin diphosphate + 4-Aminobenzoate <=> Diphosphate + Dihydropteroate (R03067, EC 2.5.1.15). Catalysed by dihydropteroate synthase: BAS0071.
11) Dihydropteroate => Dihydrofolate. ATP + Dihydropteroate + L-Glutamate <=> ADP + Orthophosphate + Dihydrofolate (R02237, EC 6.3.2.12, 6.3.2.17). Catalysed by dihydrofolate synthase / folylpolyglutamate synthase: BAS4354.
12) Dihydrofolate <=> Tetrahydrofolate. Tetrahydrofolate + NAD+ <=> Dihydrofolate + NADH + H+ (R00936, EC 1.5.1.3). Catalysed by dihydrofolate reductase: BAS2083. Alternatively: Tetrahydrofolate + NADP+ <=> Dihydrofolate + NADPH + H+ (R00939, EC 1.5.1.3). Catalysed by dihydrofolate reductase: BAS2083.

PreQ1 biosynthesis, GTP => 7-Aminomethyl-7-deazaguanine (module M00988, complete in this genome):
1) GTP => Formamidopyrimidine nucleoside triphosphate. Reaction R00428 (BAS1421), as in step 1 of module M00126.
2) Formamidopyrimidine nucleoside triphosphate => 2,5-Diaminopyrimidine nucleoside triphosphate. Reaction R05046 (BAS1421), as in step 2 of module M00126.
3) 2,5-Diaminopyrimidine nucleoside triphosphate => 2,5-Diamino-6-(5'-triphosphoryl-3',4'-trihydroxy-2'-oxopentyl)-amino-4-oxopyrimidine. Reaction R05048 (BAS1421), as in step 3 of module M00126.
4) 2,5-Diamino-6-(5'-triphosphoryl-3',4'-trihydroxy-2'-oxopentyl)-amino-4-oxopyrimidine => 7,8-Dihydroneopterin 3'-triphosphate. Reaction R04639 (BAS1421), as in step 4 of module M00126.
5) 7,8-Dihydroneopterin 3'-triphosphate => 6-Carboxy-5,6,7,8-tetrahydropterin. 7,8-Dihydroneopterin 3'-triphosphate + H2O <=> 6-Carboxy-5,6,7,8-tetrahydropterin + Acetaldehyde + Triphosphate (R09959, EC 4.1.2.50). Catalysed by 6-pyruvoyltetrahydropterin/6-carboxytetrahydropterin synthase: BAS1258.
6) 6-Carboxy-5,6,7,8-tetrahydropterin => 7-Carboxy-7-carbaguanine. 6-Carboxy-5,6,7,8-tetrahydropterin <=> 7-Carboxy-7-carbaguanine + Ammonia (R10002, EC 4.3.99.3). Catalysed by 7-carboxy-7-deazaguanine synthase: BAS1259.
7) 7-Carboxy-7-carbaguanine => 7-Cyano-7-carbaguanine. 2 ATP + Ammonia + 7-Carboxy-7-carbaguanine <=> 2 AMP + 2 Diphosphate + 7-Cyano-7-carbaguanine (R09978, EC 6.3.4.20). Catalysed by 7-cyano-7-deazaguanine synthase: BAS1257.
8) 7-Cyano-7-carbaguanine => 7-Aminomethyl-7-carbaguanine. 7-Aminomethyl-7-carbaguanine + 2 NADP+ <=> 7-Cyano-7-carbaguanine + 2 NADPH + 2 H+ (R07605, EC 1.7.1.13). Catalysed by 7-cyano-7-deazaguanine reductase: BAS1260.

Molybdenum cofactor biosynthesis, GTP => molybdenum cofactor (module M00880, complete in this genome):
1) GTP => (8S)-3',8-Cyclo-7,8-dihydroguanosine 5'-triphosphate. GTP + S-Adenosyl-L-methionine + Reduced acceptor <=> (8S)-3',8-Cyclo-7,8-dihydroguanosine 5'-triphosphate + 5'-Deoxyadenosine + L-Methionine + Acceptor (R09394, EC 4.1.99.22). Catalysed by GTP 3',8-cyclase: BAS3363, BAS1985.
2) (8S)-3',8-Cyclo-7,8-dihydroguanosine 5'-triphosphate => Precursor Z. (8S)-3',8-Cyclo-7,8-dihydroguanosine 5'-triphosphate + H2O <=> Precursor Z + Diphosphate (R11372, EC 4.6.1.17). Catalysed by cyclic pyranopterin monophosphate synthase: BAS4619.
3) Precursor Z => Molybdopterin. Precursor Z + 2 Thiocarboxy-[sulfur-carrier protein] <=> Molybdopterin + 2 Sulfur-carrier protein (R09395, EC 2.8.1.12). Catalysed by molybdopterin synthase catalytic subunit: BAS1988, BAS3359, BAS4616.
4) Molybdopterin => Adenylated molybdopterin. ATP + Molybdopterin <=> Diphosphate + Adenylated molybdopterin (R09726, EC 2.7.7.75). Catalysed by molybdopterin adenylyltransferase: BAS4659.
5) Adenylated molybdopterin => Molybdoenzyme molybdenum cofactor. Adenylated molybdopterin + Molybdate <=> Molybdoenzyme molybdenum cofactor + AMP + H2O (R09735, EC 2.10.1.1). Catalysed by molybdopterin molybdotransferase: BAS3360, BAS1987, BAS4618.

Further reactions:
GTP => 2,5-Diamino-6-(5-phospho-D-ribosylamino)pyrimidin-4(3H)-one. GTP + 4 H2O <=> Formate + 2,5-Diamino-6-(5-phospho-D-ribosylamino)pyrimidin-4(3H)-one + 2 Orthophosphate (R00425, EC 3.5.4.25). Catalysed by 3,4-dihydroxy 2-butanone 4-phosphate synthase / GTP cyclohydrolase II: BAS4020.
7,8-Dihydroneopterin 3'-triphosphate => 6-Pyruvoyltetrahydropterin. 7,8-Dihydroneopterin 3'-triphosphate <=> 6-Pyruvoyltetrahydropterin + Triphosphate (R04286, EC 4.2.3.12). Catalysed by 6-pyruvoyltetrahydropterin/6-carboxytetrahydropterin synthase: BAS1258.
7,8-Dihydroneopterin => 7,8-Dihydroxanthopterin. 7,8-Dihydroneopterin + Oxygen <=> 7,8-Dihydroxanthopterin + Formate + Glycolaldehyde (R11037, EC 1.13.11.81). Catalysed by 7,8-dihydroneopterin aldolase/epimerase/oxygenase: BAS0072.
7,8-Dihydroneopterin <=> 7,8-Dihydromonapterin (R11073, EC 5.1.99.8). Catalysed by 7,8-dihydroneopterin aldolase/epimerase/oxygenase: BAS0072.
Dihydrofolate <=> Folate. Dihydrofolate + NAD+ <=> Folate + NADH + H+ (R02235, EC 1.5.1.3). Catalysed by dihydrofolate reductase: BAS2083.
Folate => Tetrahydrofolate. Tetrahydrofolate + 2 NAD+ <=> Folate + 2 NADH + 2 H+ (R00937, EC 1.5.1.3). Catalysed by dihydrofolate reductase: BAS2083.
Tetrahydrofolate <=> THF-L-glutamate. ATP + Tetrahydrofolate + L-Glutamate <=> ADP + Orthophosphate + THF-L-glutamate (R00942, EC 6.3.2.17). Catalysed by dihydrofolate synthase / folylpolyglutamate synthase: BAS4354.
Folate => Tetrahydrofolate. Tetrahydrofolate + 2 NADP+ <=> Folate + 2 NADPH + 2 H+ (R00940, EC 1.5.1.3). Catalysed by dihydrofolate reductase: BAS2083.
Dihydrofolate <=> Folate. Dihydrofolate + NADP+ <=> Folate + NADPH + H+ (R02236, EC 1.5.1.3). Catalysed by dihydrofolate reductase: BAS2083.
Tetrahydrobiopterin => 4a-Hydroxytetrahydrobiopterin. L-Phenylalanine + Tetrahydrobiopterin + Oxygen <=> L-Tyrosine + 4a-Hydroxytetrahydrobiopterin (R07211, EC 1.14.16.1). Catalysed by phenylalanine-4-hydroxylase: BAS4253.
4a-Hydroxytetrahydrobiopterin => Dihydrobiopterin. 4a-Hydroxytetrahydrobiopterin <=> Dihydrobiopterin + H2O (R04734, EC 4.2.1.96). Catalysed by 4a-hydroxytetrahydrobiopterin dehydratase: BAS4254.
7,8-Dihydrobiopterin => Tetrahydrobiopterin. Tetrahydrobiopterin + NADP+ <=> 7,8-Dihydrobiopterin + NADPH + H+ (R11765, EC 1.5.1.3). Catalysed by dihydrofolate reductase: BAS2083.
Molybdoenzyme molybdenum cofactor => Guanylyl molybdenum cofactor. Molybdoenzyme molybdenum cofactor + GTP <=> Guanylyl molybdenum cofactor + Diphosphate (R11581, EC 2.7.7.77). Catalysed by molybdenum cofactor guanylyltransferase: BAS4658.
4-Amino-4-deoxychorismate => 4-Aminobenzoate. 4-Amino-4-deoxychorismate <=> 4-Aminobenzoate + Pyruvate (R05553, EC 4.1.3.38). Catalysed by 4-amino-4-deoxychorismate lyase: BAS0070.
Chorismate => 4-Amino-4-deoxychorismate. Chorismate + 2 L-Glutamine + H2O <=> 4-Amino-4-deoxychorismate + 2 L-Glutamate + Ammonia (R12939, EC 2.6.1.123). Catalysed by 4-amino-4-deoxychorismate synthase (2-amino-4-deoxychorismate-forming) component II: BAS0069; 4-amino-4-deoxychorismate synthase (2-amino-4-deoxychorismate-forming) component I: BAS0068.
THF-polyglutamate <=> THF-polyglutamate. ATP + THF-polyglutamate(n) + L-Glutamate <=> ADP + Orthophosphate + THF-polyglutamate(n+1) (R04241, EC 6.3.2.17). Catalysed by dihydrofolate synthase / folylpolyglutamate synthase: BAS4354.

Compounds on the reference map, across all species:
GTP; Tetrahydrofolate; 5-Phospho-alpha-D-ribose 1-diphosphate; 4-Hydroxybenzoate; Chorismate; Glycolaldehyde; Dihydrobiopterin; Tetrahydrobiopterin; Dihydrofolate; Folate; 4-Aminobenzoate; Sepiapterin; Dihydropteroate; 5,6,7,8-Tetrahydromethanopterin; 6-(Hydroxymethyl)-7,8-dihydropterin; 2,5-Diamino-6-(5-phospho-D-ribosylamino)pyrimidin-4(3H)-one; Pyrimidodiazepine; 7,8-Dihydrobiopterin; THF-polyglutamate; 6-Pyruvoyltetrahydropterin; 6-Lactoyl-5,6,7,8-tetrahydropterin; 6-Hydroxymethyl-7,8-dihydropterin diphosphate; 7,8-Dihydroneopterin; 7,8-Dihydroneopterin 3'-triphosphate; Formamidopyrimidine nucleoside triphosphate; 2,5-Diaminopyrimidine nucleoside triphosphate; Molybdopterin; Dihydroneopterin phosphate; Neopterin; 7,8-Dihydromethanopterin; 2,5-Diamino-6-(5'-triphosphoryl-3',4'-trihydroxy-2'-oxopentyl)-amino-4-oxopyrimidine; Biopterin; THF-L-glutamate; 4-Amino-4-deoxychorismate; 4a-Hydroxytetrahydrobiopterin; 7-Cyano-7-carbaguanine; 7-Aminomethyl-7-carbaguanine; Molybdoenzyme molybdenum cofactor; Precursor Z; Tetrahydrosarcinapterin; Adenylated molybdopterin; Guanylyl molybdenum cofactor; 6-Carboxy-5,6,7,8-tetrahydropterin; 7-Carboxy-7-carbaguanine; L-threo-Tetrahydrobiopterin; 4-(beta-D-Ribofuranosyl)aniline 5'-phosphate; N-[(7,8-Dihydropterin-6-yl)methyl]-4-(beta-D-ribofuranosyl)aniline 5'-phosphate; 7,8-Dihydroneopterin 2'-phosphate; 7,8-Dihydroneopterin 2',3'-cyclic phosphate; 5,6,7,8-Tetrahydromonapterin; 7,8-Dihydromonapterin; 7,8-Dihydroxanthopterin; 7,8-Dihydromonapterin 3'-triphosphate; 4-(beta-D-Ribofuranosyl)phenol 5'-phosphate; (8S)-3',8-Cyclo-7,8-dihydroguanosine 5'-triphosphate; Cytidylyl molybdenum cofactor; Thio-molybdenum cofactor; 6-(1'-Hydroxy-2'-oxopropyl)-tetrahydropterin

Modules complete in this genome:
Tetrahydrofolate biosynthesis, GTP => THF (M00126)
Molybdenum cofactor biosynthesis, GTP => molybdenum cofactor (M00880)
PreQ1 biosynthesis, GTP => 7-Aminomethyl-7-deazaguanine (M00988)

Related pathways:
Purine metabolism; Benzoate degradation; Phenylalanine, tyrosine and tryptophan biosynthesis; One carbon pool by folate; Methane metabolism
